A KEGG organism pathway
Organism: Bacillus cereus AH820 (Prokaryotes > Bacteria > Bacilli > Bacillus)
The steps and any description are KEGG's general ones. This genome's genes are matched to them by orthology.

Reaction sequence 1
Step 1: Malonyl-[acyl-carrier protein] => Malonyl-[acp] methyl ester. S-Adenosyl-L-methionine + Malonyl-[acyl-carrier protein] <=> S-Adenosyl-L-homocysteine + Malonyl-[acp] methyl ester (R09543, EC 2.1.1.197). Catalysed by malonyl-CoA O-methyltransferase: BCAH820_4139.
Step 2: Malonyl-[acp] methyl ester => 3-Ketoglutaryl-[acp] methyl ester. Malonyl-[acp] methyl ester + Malonyl-[acyl-carrier protein] <=> 3-Ketoglutaryl-[acp] methyl ester + CO2 + Acyl-carrier protein (R10115, EC 2.3.1.179). Catalysed by 3-oxoacyl-[acyl-carrier-protein] synthase II: fabF (BCAH820_1256).
Step 3: 3-Ketoglutaryl-[acp] methyl ester => 3-Hydroxyglutaryl-[acp] methyl ester. 3-Ketoglutaryl-[acp] methyl ester + NADPH + H+ <=> 3-Hydroxyglutaryl-[acp] methyl ester + NADP+ (R10116, EC 1.1.1.100). Catalysed by 3-oxoacyl-[acyl-carrier protein] reductase: BCAH820_1886, BCAH820_3213, BCAH820_3360, BCAH820_3563, BCAH820_3798, fabG (BCAH820_3865), BCAH820_4742.
Step 4: 3-Hydroxyglutaryl-[acp] methyl ester => Enoylglutaryl-[acp] methyl ester. 3-Hydroxyglutaryl-[acp] methyl ester <=> Enoylglutaryl-[acp] methyl ester + H2O (R10117, EC 4.2.1.59). Catalysed by 3-hydroxyacyl-[acyl-carrier-protein] dehydratase: BCAH820_2902, fabZ (BCAH820_5357).
Step 5: Enoylglutaryl-[acp] methyl ester => Glutaryl-[acp] methyl ester. Enoylglutaryl-[acp] methyl ester + NADPH + H+ <=> Glutaryl-[acp] methyl ester + NADP+ (R10118, EC 1.3.1.10). Catalysed by enoyl-[acyl-carrier protein] reductase I: fabI (BCAH820_1300).
Step 6: Glutaryl-[acp] methyl ester => 3-Ketopimeloyl-[acp] methyl ester. Glutaryl-[acp] methyl ester + Malonyl-[acyl-carrier protein] <=> 3-Ketopimeloyl-[acp] methyl ester + CO2 + Acyl-carrier protein (R10119, EC 2.3.1.179). Catalysed by 3-oxoacyl-[acyl-carrier-protein] synthase II: fabF.
Step 7: 3-Ketopimeloyl-[acp] methyl ester => 3-Hydroxypimeloyl-[acp] methyl ester. 3-Ketopimeloyl-[acp] methyl ester + NADPH + H+ <=> 3-Hydroxypimeloyl-[acp] methyl ester + NADP+ (R10120, EC 1.1.1.100). Catalysed by 3-oxoacyl-[acyl-carrier protein] reductase: BCAH820_1886, BCAH820_3213, BCAH820_3360, BCAH820_3563, BCAH820_3798, fabG, BCAH820_4742.
Step 8: 3-Hydroxypimeloyl-[acp] methyl ester => Enoylpimeloyl-[acp] methyl ester. 3-Hydroxypimeloyl-[acp] methyl ester <=> Enoylpimeloyl-[acp] methyl ester + H2O (R10121, EC 4.2.1.59). Catalysed by 3-hydroxyacyl-[acyl-carrier-protein] dehydratase: BCAH820_2902, fabZ.
Step 9: Enoylpimeloyl-[acp] methyl ester => Pimeloyl-[acyl-carrier protein] methyl ester. Enoylpimeloyl-[acp] methyl ester + NADPH + H+ <=> Pimeloyl-[acyl-carrier protein] methyl ester + NADP+ (R10122, EC 1.3.1.10). Catalysed by enoyl-[acyl-carrier protein] reductase I: fabI.
Step 10: Pimeloyl-[acyl-carrier protein] methyl ester => Pimeloyl-[acyl-carrier protein]. Pimeloyl-[acyl-carrier protein] methyl ester + H2O <=> Pimeloyl-[acyl-carrier protein] + Methanol (R09725, EC 3.1.1.85). Catalysed by pimeloyl-[acyl-carrier protein] methyl ester esterase: BCAH820_4140.

Reaction sequence 2
Step 1: Pimeloyl-[acyl-carrier protein] => 8-Amino-7-oxononanoate. Pimeloyl-[acyl-carrier protein] + L-Alanine <=> 8-Amino-7-oxononanoate + Acyl-carrier protein + CO2 (R10124, EC 2.3.1.47). Catalysed by 8-amino-7-oxononanoate synthase: bioF (BCAH820_4141).
Step 2: New starting compound: Pimeloyl-CoA => 8-Amino-7-oxononanoate. Pimeloyl-CoA + L-Alanine <=> 8-Amino-7-oxononanoate + CoA + CO2 (R03210, EC 2.3.1.47). Catalysed by 8-amino-7-oxononanoate synthase: bioF.
Step 3: 8-Amino-7-oxononanoate => 7,8-Diaminononanoate. S-Adenosyl-L-methionine + 8-Amino-7-oxononanoate <=> S-Adenosyl-4-methylthio-2-oxobutanoate + 7,8-Diaminononanoate (R03231, EC 2.6.1.62). Catalysed by adenosylmethionine---8-amino-7-oxononanoate aminotransferase: bioA (BCAH820_4143).
Step 4: 7,8-Diaminononanoate => Dethiobiotin. ATP + 7,8-Diaminononanoate + CO2 <=> ADP + Orthophosphate + Dethiobiotin (R03182, EC 6.3.3.3). Catalysed by dethiobiotin synthetase: bioD (BCAH820_4142).
Step 5: Dethiobiotin => Biotin. Dethiobiotin + Sulfur donor + 2 S-Adenosyl-L-methionine + 2 e- + 2 H+ <=> Biotin + 2 L-Methionine + 2 5'-Deoxyadenosine (R01078, EC 2.8.1.6). Catalysed by biotin synthase: bioB (BCAH820_4138).

Further reactions
- 8-Amino-7-(carboxyamino)nonanoate => Dethiobiotin. 8-Amino-7-(carboxyamino)nonanoate + ATP <=> Dethiobiotin + ADP + Orthophosphate (R12934, EC 6.3.3.3). Catalysed by dethiobiotin synthetase: bioD.
- Biotin => Biotinyl-5'-AMP. ATP + Biotin <=> Diphosphate + Biotinyl-5'-AMP (R01074, EC 6.3.4.15). Catalysed by BirA family transcriptional regulator, biotin operon repressor / biotin---[acetyl-CoA-carboxylase] ligase: birA (BCAH820_1631).
- Biotinyl-5'-AMP => Holo-[carboxylase]. Biotinyl-5'-AMP + Apo-[carboxylase] <=> AMP + Holo-[carboxylase] (R05145, EC 6.3.4.15). Catalysed by BirA family transcriptional regulator, biotin operon repressor / biotin---[acetyl-CoA-carboxylase] ligase: birA.

The pathway described above: Biotin metabolism - Bacillus cereus AH820
KEGG pathway bcu00780
Class: Metabolism > Metabolism of cofactors and vitamins

Biotin (vitamin H or vitamin B7) is the essential cofactor of biotin-dependent carboxylases, such as pyruvate carboxylase and acetyl-CoA carboxylase. Mammals cannot synthesize biotin, while in bacteria, fungi, and plants it is synthesized from pimelate thioester through different pathways. In E. coli and many organisms, pimelate thioester is derived from malonyl-ACP. The pathway starts with the methylation to malonyl-ACP methyl ester, followed by the fatty acid chain elongation cycle to form pimeloyl-ACP methyl ester, which is then demethylated to form pimeloyl-ACP. Pimeloyl-ACP is converted to biotin through the final four steps in the biotin bicyclic ring assembly, which are conserved among biotin-producing organisms. In B. subtilis, biotin is derived from pimeloyl-ACP formed by oxidative cleavage of long-chain acyl-ACPs. Some bacteria synthesize biotin from pimeloyl-CoA derived from pimelate. Biotin is covalently attached to biotin-dependent carboxylase by biotin protein ligase, also known as holocarboxylase synthase in mammals, to form an active holocarboxylase. After degradation of the biotinylated carboxylase into biocytin, it is further degraded by biotinidase to release free biotin, which is recycled in holocarboxylase synthesis. Biotin is catabolized by beta-oxidation of the valeric acid side chain or oxidation of sulfur in the heterocyclic ring.

Modules complete in this genome
- Biotin biosynthesis, pimeloyl-ACP/CoA => biotin (M00123)
- Pimeloyl-ACP biosynthesis, BioC-BioH pathway, malonyl-ACP => pimeloyl-ACP (M00572)
